skm_prot (Jeanne-Got/conquests): Fatty acid elongation
Organism: an organism or community that the file does not name
4 reactions and 3 genes.
The model file names no subsystems; reactions are grouped by the subsystem or pathway that their identifiers have in BiGG, VMH, KEGG or MetaCyc, so a group may be only a fragment of its pathway.

1. palmitoyl-CoA desaturase (n-C16:0CoA -> n-C16:1CoA) (DESAT16_2)
   proton + NADH(2-) + dioxygen + palmitoyl-CoA(4-) → 2 water + (E)-hexadec-2-enoyl-CoA(4-) + NAD(1-)  (cytoplasm)
   Genes: HGNC:10571

2. stearoyl-CoA desaturase (n-C18:0CoA -> n-C18:1CoA) (DESAT18_3)
   proton + NADH(2-) + dioxygen + stearoyl-CoA(4-) → 2 water + NAD(1-) + oleoyl-CoA(4-)  (cytoplasm)
   Genes: HGNC:10571

3. stearoyl-CoA desaturase (n-C18:0CoA -> n-C18:1CoA) (DESAT18_4)
   proton + NADH(2-) + dioxygen + stearoyl-CoA(4-) → 2 water + NAD(1-) + (11E)-octadecenoyl-CoA(4-)  (cytoplasm)
   Genes: HGNC:10571

4. fatty acyl-CoA desaturase (n-C18:2CoA -> n-C18:3CoA) (DESAT18_9)
   proton + linoleoyl-CoA + NADH(2-) + dioxygen → 2 water + gamma-linolenoyl-CoA(4-) + NAD(1-)  (cytoplasm)
   Genes: HGNC:3574 or HGNC:3575